AGORA2 Escherichia coli O157 str NCCP15739: Urea cycle
Organism: Escherichia coli O157 str NCCP15739
7 reactions and 10 genes.

1. N-acetylglutamate synthase (ACGS), EC 2.3.1.1
   Acetyl-CoA + L-glutamate => N-acetyl-L-glutamate(2-) + CoA + H+  (cytosol)
   Genes: 1317130.3.510_1.peg
   MetaNetX MNXR30582

2. Acetylornithine deacetylase, reversible (ACODAr), EC 3.5.1.14, 3.5.1.16
   N(2)-acetyl-L-ornithine + H2O <=> Acetate + Ornithine  (cytosol)
   Genes: 1317130.3.1645_10.peg or 1317130.3.343.peg or 1317130.3.3462.peg or 1317130.3.981.peg
   MetaNetX MNXR30607

3. ornithine carbamoyltransferase (OCBT), EC 2.1.3.3
   Carbamoyl phosphate + Ornithine <=> L-citrulline + H+ + phosphate  (cytosol)
   Genes: 1317130.3.4099_21.peg
   MetaNetX MNXR51003

4. Ornithine Decarboxylase (ORNDC), EC 4.1.1.17
   H+ + Ornithine => CO2 + Putrescine  (cytosol)
   Genes: D809_RS0103455 or D809_RS0114010
   Rhea 22967; KEGG R00670; MetaNetX MNXR102209

5. Spermidine Synthase (SPMS), EC 2.5.1.16
   S-Adenosylmethioninamine + Putrescine => 5-Methylthioadenosine + H+ + Spermidine  (cytosol)
   Genes: D809_RS0101325
   KEGG R01920; MetaNetX MNXR95860

6. N-acetyl-g-glutamyl-phosphate reductase (AGPR), EC 1.2.1.38
   2-acetamido-5-oxopentanoate + NADP+ + phosphate <=> N-acetyl-L-gamma-glutamyl phosphate(3-) + H+ + NADPH  (cytosol)
   Genes: 1317130.3.4333.peg
   MetaNetX MNXR571

7. L-Glutamate 5-Semialdehyde Dehydratase (Spontaneous) (G5SADs)
   L-Glutamate 5-semialdehyde => 1-Pyrroline-5-carboxylate + H2O + H+  (cytosol)
   Rhea 28237; KEGG R03314; MetaNetX MNXR99897